Metabolic pathways - Nocardioides bizhenqiangii (part 2 of 7)
KEGG pathway nbi01100
Organism: Nocardioides bizhenqiangii (Prokaryotes > Bacteria > Actinomycetota > Nocardioides)
Genes are placed on KEGG's reference pathway by orthology. The organism may not use every step.
Only part of this genome's gene assignments is listed here.

UDP-MurNAc biosynthesis, Fru-6P => UDP-MurNAc (module M00995, complete in this genome):
4. N-Acetyl-alpha-D-glucosamine 1-phosphate <=> UDP-N-acetyl-alpha-D-glucosamine. UTP + N-Acetyl-alpha-D-glucosamine 1-phosphate <=> Diphosphate + UDP-N-acetyl-alpha-D-glucosamine (R00416, EC 2.7.7.23). Catalysed by bifunctional UDP-N-acetylglucosamine pyrophosphorylase / glucosamine-1-phosphate N-acetyltransferase: glmU.
5. UDP-N-acetyl-alpha-D-glucosamine <=> UDP-N-acetyl-3-(1-carboxyvinyl)-D-glucosamine. Phosphoenolpyruvate + UDP-N-acetyl-alpha-D-glucosamine <=> UDP-N-acetyl-3-(1-carboxyvinyl)-D-glucosamine + Orthophosphate (R00660, EC 2.5.1.7). Catalysed by UDP-N-acetylglucosamine 1-carboxyvinyltransferase: SHK19_11295.
6. UDP-N-acetyl-3-(1-carboxyvinyl)-D-glucosamine <=> UDP-N-acetylmuramate. UDP-N-acetylmuramate + NAD+ <=> UDP-N-acetyl-3-(1-carboxyvinyl)-D-glucosamine + NADH + H+ (R03191, EC 1.3.1.98). Catalysed by UDP-N-acetylmuramate dehydrogenase: SHK19_02195. Alternatively: UDP-N-acetylmuramate + NADP+ <=> UDP-N-acetyl-3-(1-carboxyvinyl)-D-glucosamine + NADPH + H+ (R03192, EC 1.3.1.98). Catalysed by UDP-N-acetylmuramate dehydrogenase: SHK19_02195.

Citrate cycle, second carbon oxidation, 2-oxoglutarate => oxaloacetate (module M00011, complete in this genome):
1. 2-Oxoglutarate + Enzyme N6-(lipoyl)lysine => [Dihydrolipoyllysine-residue succinyltransferase] S-succinyldihydrolipoyllysine. 2-Oxoglutarate + Thiamin diphosphate <=> 3-Carboxy-1-hydroxypropyl-ThPP + CO2 (R00621, EC 1.2.4.2). Catalysed by multifunctional 2-oxoglutarate metabolism enzyme: SHK19_14685. Then: 3-Carboxy-1-hydroxypropyl-ThPP + Enzyme N6-(lipoyl)lysine <=> [Dihydrolipoyllysine-residue succinyltransferase] S-succinyldihydrolipoyllysine + Thiamin diphosphate (R03316, EC 1.2.4.2). Catalysed by multifunctional 2-oxoglutarate metabolism enzyme: SHK19_14685. Alternatively: 2-Oxoglutarate + Enzyme N6-(lipoyl)lysine <=> [Dihydrolipoyllysine-residue succinyltransferase] S-succinyldihydrolipoyllysine + CO2 (R01700, EC 1.2.4.2). Catalysed by multifunctional 2-oxoglutarate metabolism enzyme: SHK19_14685.
2. [Dihydrolipoyllysine-residue succinyltransferase] S-succinyldihydrolipoyllysine => Succinyl-CoA + Enzyme N6-(dihydrolipoyl)lysine. Succinyl-CoA + Enzyme N6-(dihydrolipoyl)lysine <=> CoA + [Dihydrolipoyllysine-residue succinyltransferase] S-succinyldihydrolipoyllysine (R02570, EC 2.3.1.61). Catalysed by multifunctional 2-oxoglutarate metabolism enzyme: SHK19_14685.
3. Enzyme N6-(dihydrolipoyl)lysine <=> Enzyme N6-(lipoyl)lysine. Enzyme N6-(dihydrolipoyl)lysine + NAD+ <=> Enzyme N6-(lipoyl)lysine + NADH + H+ (R07618, EC 1.8.1.4). Catalysed by dihydrolipoyl dehydrogenase: lpdA (SHK19_09635), lpdA (SHK19_16590).
  Alternative to steps 1-2: 2-Oxoglutarate <=> Succinyl-CoA. 2 Reduced ferredoxin + Succinyl-CoA + CO2 + 2 H+ <=> 2 Oxidized ferredoxin + 2-Oxoglutarate + CoA (R01197, EC 1.2.7.11, 1.2.7.3). Catalysed by 2-oxoglutarate/2-oxoacid ferredoxin oxidoreductase subunit alpha: SHK19_02000; 2-oxoglutarate/2-oxoacid ferredoxin oxidoreductase subunit beta: SHK19_01995.
4. Succinyl-CoA <=> Succinate. ATP + Succinate + CoA <=> ADP + Orthophosphate + Succinyl-CoA (R00405, EC 6.2.1.5). Catalysed by succinyl-CoA synthetase alpha subunit: sucD (SHK19_17110); succinyl-CoA synthetase beta subunit: sucC (SHK19_17115).
5. Succinate <=> Fumarate. Quinone + Succinate <=> Hydroquinone + Fumarate (R02164, EC 1.3.5.1). Catalysed by succinate dehydrogenase flavoprotein subunit: SHK19_16940, SHK19_16955; succinate dehydrogenase iron-sulfur subunit: SHK19_16935, SHK19_16960; succinate dehydrogenase flavoprotein subunit: frdA (SHK19_21755); succinate dehydrogenase iron-sulfur subunit: SHK19_21750; succinate dehydrogenase subunit D: frdD (SHK19_21740).
6. Fumarate <=> (S)-Malate. (S)-Malate <=> Fumarate + H2O (R01082, EC 4.2.1.2). Catalysed by fumarate hydratase, class I: SHK19_17775; fumarate hydratase, class II: SHK19_17835.
7. (S)-Malate <=> Oxaloacetate. (S)-Malate + NAD+ <=> Oxaloacetate + NADH + H+ (R00342, EC 1.1.1.37). Catalysed by malate dehydrogenase: SHK19_17060.

NAD biosynthesis, aspartate => quinolinate => NAD (module M00115, complete in this genome):
1. L-Aspartate <=> Iminoaspartate. L-Aspartate + Oxygen <=> Iminoaspartate + Hydrogen peroxide (R00481, EC 1.4.3.16). Catalysed by L-aspartate oxidase: SHK19_01545.
2. Iminoaspartate <=> Quinolinate. Quinolinate + 2 H2O + Orthophosphate <=> Iminoaspartate + Glycerone phosphate (R04292, EC 2.5.1.72). Catalysed by quinolinate synthase: nadA (SHK19_14115).
3. Quinolinate <=> Nicotinate D-ribonucleotide. Nicotinate D-ribonucleotide + Diphosphate + CO2 <=> Quinolinate + 5-Phospho-alpha-D-ribose 1-diphosphate (R03348, EC 2.4.2.19). Catalysed by nicotinate-nucleotide pyrophosphorylase (carboxylating): nadC (SHK19_01550).
4. Nicotinate D-ribonucleotide <=> Deamino-NAD+. ATP + Nicotinate D-ribonucleotide <=> Diphosphate + Deamino-NAD+ (R03005, EC 2.7.7.18). Catalysed by nicotinate-nucleotide adenylyltransferase: nadD (SHK19_08010).
5. Deamino-NAD+ <=> NAD+. ATP + Deamino-NAD+ + Ammonia <=> AMP + Diphosphate + NAD+ (R00189, EC 6.3.1.5). Catalysed by NAD+ synthase: nadE (SHK19_09350). Alternatively: ATP + Deamino-NAD+ + L-Glutamine + H2O <=> AMP + Diphosphate + NAD+ + L-Glutamate (R00257, EC 6.3.5.1). Catalysed by NAD+ synthase (glutamine-hydrolysing): SHK19_09220.

Threonine biosynthesis, aspartate => homoserine => threonine (module M00018, complete in this genome):
1. L-Aspartate <=> 4-Phospho-L-aspartate. Reaction R00480 (SHK19_01215), as in step 1 of module M00016.
2. 4-Phospho-L-aspartate <=> L-Aspartate 4-semialdehyde. Reaction R02291 (SHK19_01220), as in step 2 of module M00016.
3. L-Aspartate 4-semialdehyde <=> L-Homoserine. L-Homoserine + NAD+ <=> L-Aspartate 4-semialdehyde + NADH + H+ (R01773, EC 1.1.1.3). Catalysed by homoserine dehydrogenase: SHK19_14655. Alternatively: L-Homoserine + NADP+ <=> L-Aspartate 4-semialdehyde + NADPH + H+ (R01775, EC 1.1.1.3). Catalysed by homoserine dehydrogenase: SHK19_14655.
4. L-Homoserine <=> O-Phospho-L-homoserine. ATP + L-Homoserine <=> ADP + O-Phospho-L-homoserine (R01771, EC 2.7.1.39). Catalysed by homoserine kinase: thrB (SHK19_14645).
5. O-Phospho-L-homoserine <=> L-Threonine. O-Phospho-L-homoserine + H2O <=> L-Threonine + Orthophosphate (R01466, EC 4.2.3.1). Catalysed by threonine synthase: thrC (SHK19_04070), thrC (SHK19_14650).

Pyrimidine deoxyribonucleotide biosynthesis, UDP => dTTP (module M00938, complete in this genome):
1. UDP <=> dUDP. Reaction R02018 (SHK19_03365, SHK19_09365, SHK19_09370), as in step 7 of module M00053.
2. dUDP <=> dUTP. Reaction R02331 (ndk), as in step 8 of module M00053.
3. dUTP <=> dUMP. dUTP + H2O <=> dUMP + Diphosphate (R02100, EC 3.6.1.23). Catalysed by dUTP diphosphatase: dut (SHK19_13150).
4. dUMP <=> dTMP. dUMP + 5,10-Methylenetetrahydrofolate <=> Dihydrofolate + dTMP (R02101, EC 2.1.1.45). Catalysed by thymidylate synthase: SHK19_09660.
5. dTMP <=> dTDP. ATP + dTMP <=> ADP + dTDP (R02094, EC 2.7.4.9). Catalysed by dTMP kinase: tmk (SHK19_01090).
6. dTDP <=> dTTP. ATP + dTDP <=> ADP + dTTP (R02093, EC 2.7.4.6). Catalysed by nucleoside-diphosphate kinase: ndk.

Betaine degradation, bacteria, betaine => pyruvate (module M00975, complete in this genome):
1. Betaine <=> N,N-Dimethylglycine. Betaine + NADH + H+ + Oxygen <=> N,N-Dimethylglycine + NAD+ + Formaldehyde + H2O (R13016, EC 1.14.13.251). Catalysed by glycine betaine monooxygenase A: SHK19_05100; glycine betaine monooxygenase B: SHK19_05105.
2. N,N-Dimethylglycine <=> Sarcosine. N,N-Dimethylglycine + Tetrahydrofolate + Oxygen <=> Sarcosine + 5,10-Methylenetetrahydrofolate + Hydrogen peroxide (R01564, EC 1.5.3.10). Catalysed by dimethylglycine oxidase: SHK19_05095.
3. Sarcosine <=> Glycine. Sarcosine + H2O + Oxygen <=> Glycine + Formaldehyde + Hydrogen peroxide (R00610, EC 1.5.3.1). Catalysed by sarcosine oxidase, subunit alpha: SHK19_05130; sarcosine oxidase, subunit beta: SHK19_05120; sarcosine oxidase, subunit delta: SHK19_05125; sarcosine oxidase, subunit gamma: soxG (SHK19_05135). Alternatively: Sarcosine + Tetrahydrofolate + Oxygen <=> Glycine + 5,10-Methylenetetrahydrofolate + Hydrogen peroxide (R12967, EC 1.5.3.24). Catalysed by sarcosine oxidase, subunit alpha: SHK19_05130; sarcosine oxidase, subunit beta: SHK19_05120; sarcosine oxidase, subunit delta: SHK19_05125; sarcosine oxidase, subunit gamma: soxG.
4. Glycine <=> L-Serine. 5,10-Methylenetetrahydrofolate + Glycine + H2O <=> Tetrahydrofolate + L-Serine (R00945, EC 2.1.2.1). Catalysed by glycine hydroxymethyltransferase: glyA (SHK19_05115), SHK19_10040.
5. L-Serine <=> Pyruvate. L-Serine <=> Pyruvate + Ammonia (R00220, EC 4.3.1.17, 4.3.1.19). Catalysed by L-serine dehydratase: SHK19_05140; threonine dehydratase: ilvA (SHK19_04725), SHK19_16195.

Adenine ribonucleotide degradation, AMP => Urate (module M00958, complete in this genome):
1. AMP <=> IMP. Reaction R00181.
2. IMP <=> Inosine. IMP + H2O <=> Inosine + Orthophosphate (R01126, EC 3.1.3.5). Catalysed by 5'-nucleotidase: SHK19_20940.
3. From the substrate of step 1: AMP <=> Adenosine. AMP + H2O <=> Adenosine + Orthophosphate (R00183, EC 3.1.3.5). Catalysed by 5'-nucleotidase: SHK19_20940.
4. Adenosine <=> Inosine. Adenosine + H2O <=> Inosine + Ammonia (R01560, EC 3.5.4.4). Catalysed by adenosine deaminase: SHK19_02220, SHK19_16690; purine-nucleoside/S-methyl-5'-thioadenosine phosphorylase / adenosine deaminase: SHK19_13645.
5. Inosine <=> Hypoxanthine. Inosine + Orthophosphate <=> Hypoxanthine + alpha-D-Ribose 1-phosphate (R01863, EC 2.4.2.1). Catalysed by purine-nucleoside phosphorylase: SHK19_16610; purine-nucleoside/S-methyl-5'-thioadenosine phosphorylase / adenosine deaminase: SHK19_13645.
6. Hypoxanthine <=> Xanthine. Hypoxanthine + NAD+ + H2O <=> Xanthine + NADH + H+ (R01768, EC 1.17.1.4). Catalysed by xanthine dehydrogenase small subunit: SHK19_04520; xanthine dehydrogenase large subunit: xdhB (SHK19_04525).
7. Xanthine <=> Urate. Xanthine + NAD+ + H2O <=> Urate + NADH + H+ (R02103, EC 1.17.1.4). Catalysed by xanthine dehydrogenase small subunit: SHK19_04520; xanthine dehydrogenase large subunit: xdhB.

Ornithine-ammonia cycle (module M00978, complete in this genome):
1. Ammonia <=> L-Glutamine. ATP + L-Glutamate + Ammonia <=> ADP + Orthophosphate + L-Glutamine (R00253, EC 6.3.1.2). Catalysed by glutamine synthetase: SHK19_02865, SHK19_09225, glnA (SHK19_09580).
2. L-Glutamine <=> Carbamoyl phosphate. 2 ATP + L-Glutamine + HCO3- + H2O <=> 2 ADP + Orthophosphate + L-Glutamate + Carbamoyl phosphate (R00575, EC 6.3.5.5). Catalysed by carbamoyl-phosphate synthase large subunit: carB (SHK19_10495); carbamoyl-phosphate synthase small subunit: carA (SHK19_10490).
3. Carbamoyl phosphate <=> L-Citrulline. Carbamoyl phosphate + L-Ornithine <=> Orthophosphate + L-Citrulline (R01398, EC 2.1.3.3). Catalysed by ornithine carbamoyltransferase: argF (SHK19_10710).
4. L-Citrulline <=> N-(L-Arginino)succinate. ATP + L-Citrulline + L-Aspartate <=> AMP + Diphosphate + N-(L-Arginino)succinate (R01954, EC 6.3.4.5). Catalysed by argininosuccinate synthase: argG (SHK19_10720).
5. N-(L-Arginino)succinate <=> L-Arginine. N-(L-Arginino)succinate <=> Fumarate + L-Arginine (R01086, EC 4.3.2.1). Catalysed by argininosuccinate lyase: argH (SHK19_10730).
6. L-Arginine <=> CO2 + Ammonia. L-Arginine + 2 H2O <=> L-Ornithine + CO2 + 2 Ammonia (R13308, EC 3.5.3.27). Catalysed by arginine dihydrolase: SHK19_19885.

Ornithine biosynthesis, glutamate => ornithine (module M00028, complete in this genome):
1. L-Glutamate <=> N-Acetyl-L-glutamate. Acetyl-CoA + L-Glutamate <=> CoA + N-Acetyl-L-glutamate (R00259, EC 2.3.1.1). Catalysed by glutamate N-acetyltransferase / amino-acid N-acetyltransferase: argJ (SHK19_10695); N-acetylglutamate synthase: SHK19_06290.
2. N-Acetyl-L-glutamate <=> N-Acetyl-L-glutamate 5-phosphate. ATP + N-Acetyl-L-glutamate <=> ADP + N-Acetyl-L-glutamate 5-phosphate (R02649, EC 2.7.2.8). Catalysed by acetylglutamate kinase: argB (SHK19_10700).
3. N-Acetyl-L-glutamate 5-phosphate <=> N-Acetyl-L-glutamate 5-semialdehyde. N-Acetyl-L-glutamate 5-semialdehyde + Orthophosphate + NADP+ <=> N-Acetyl-L-glutamate 5-phosphate + NADPH + H+ (R03443, EC 1.2.1.38). Catalysed by N-acetyl-gamma-glutamyl-phosphate reductase: argC (SHK19_10685).
4. N-Acetyl-L-glutamate 5-semialdehyde <=> N-Acetylornithine. N-Acetylornithine + 2-Oxoglutarate <=> N-Acetyl-L-glutamate 5-semialdehyde + L-Glutamate (R02283, EC 2.6.1.11). Catalysed by acetylornithine/N-succinyldiaminopimelate aminotransferase: SHK19_10705.
5. N-Acetylornithine <=> L-Ornithine. N-Acetylornithine + L-Glutamate <=> L-Ornithine + N-Acetyl-L-glutamate (R02282, EC 2.3.1.35). Catalysed by glutamate N-acetyltransferase / amino-acid N-acetyltransferase: argJ.

Guanine ribonucleotide biosynthesis, IMP => GDP,GTP (module M00050, complete in this genome):
1. IMP <=> Xanthosine 5'-phosphate. IMP + NAD+ + H2O <=> Xanthosine 5'-phosphate + NADH + H+ (R01130, EC 1.1.1.205). Catalysed by IMP dehydrogenase: SHK19_17370, guaB (SHK19_17380).
2. Xanthosine 5'-phosphate <=> GMP. ATP + Xanthosine 5'-phosphate + Ammonia <=> AMP + Diphosphate + GMP (R01230, EC 6.3.5.2). Catalysed by GMP synthase (glutamine-hydrolysing): SHK19_11465, guaA (SHK19_17295). Alternatively: ATP + Xanthosine 5'-phosphate + L-Glutamine + H2O <=> AMP + Diphosphate + GMP + L-Glutamate (R01231, EC 6.3.5.2). Catalysed by GMP synthase (glutamine-hydrolysing): SHK19_11465, guaA.
3. GMP <=> GDP. ATP + GMP <=> ADP + GDP (R00332, EC 2.7.4.8). Catalysed by guanylate kinase: gmk (SHK19_10520).
4. GDP <=> GTP. ATP + GDP <=> ADP + GTP (R00330, EC 2.7.4.6). Catalysed by nucleoside-diphosphate kinase: ndk.

Pyrimidine ribonucleotide biosynthesis, UMP => UDP/UTP,CDP/CTP (module M00052, complete in this genome):
1. UMP <=> UDP. ATP + UMP <=> ADP + UDP (R00158, EC 2.7.4.22). Catalysed by uridylate kinase: pyrH (SHK19_07805).
2. UDP <=> UTP. ATP + UDP <=> ADP + UTP (R00156, EC 2.7.4.6). Catalysed by nucleoside-diphosphate kinase: ndk.
3. UTP <=> CTP. ATP + UTP + Ammonia <=> ADP + Orthophosphate + CTP (R00571, EC 6.3.4.2). Catalysed by CTP synthase: SHK19_10800. Alternatively: ATP + UTP + L-Glutamine + H2O <=> ADP + Orthophosphate + CTP + L-Glutamate (R00573, EC 6.3.4.2). Catalysed by CTP synthase: SHK19_10800.
4. CTP <=> CDP. ATP + CDP <=> ADP + CTP (R00570, EC 2.7.4.6). Catalysed by nucleoside-diphosphate kinase: ndk.

Coenzyme A biosynthesis, pantothenate => CoA (module M00120, complete in this genome):
1. Pantothenate <=> D-4'-Phosphopantothenate. ATP + Pantothenate <=> ADP + D-4'-Phosphopantothenate (R03018, EC 2.7.1.33). Catalysed by type I pantothenate kinase: coaA (SHK19_17565); type III pantothenate kinase: SHK19_01555.
2. D-4'-Phosphopantothenate <=> (R)-4'-Phosphopantothenoyl-L-cysteine. CTP + D-4'-Phosphopantothenate + L-Cysteine <=> CMP + Diphosphate + (R)-4'-Phosphopantothenoyl-L-cysteine (R04231, EC 6.3.2.5). Catalysed by phosphopantothenoylcysteine decarboxylase / phosphopantothenate---cysteine ligase: coaBC (SHK19_10530).
3. (R)-4'-Phosphopantothenoyl-L-cysteine <=> Pantetheine 4'-phosphate. (R)-4'-Phosphopantothenoyl-L-cysteine <=> Pantetheine 4'-phosphate + CO2 (R03269, EC 4.1.1.36). Catalysed by phosphopantothenoylcysteine decarboxylase / phosphopantothenate---cysteine ligase: coaBC.
4. Pantetheine 4'-phosphate <=> Dephospho-CoA. ATP + Pantetheine 4'-phosphate <=> Diphosphate + Dephospho-CoA (R03035, EC 2.7.7.3). Catalysed by pantetheine-phosphate adenylyltransferase: coaD (SHK19_07500).
5. Dephospho-CoA <=> CoA. ATP + Dephospho-CoA <=> ADP + CoA (R00130, EC 2.7.1.24). Catalysed by dephospho-CoA kinase: coaE (SHK19_13250).

Biotin biosynthesis, pimeloyl-ACP/CoA => biotin (module M00123, complete in this genome):
1. Pimeloyl-[acyl-carrier protein] <=> 8-Amino-7-oxononanoate. Pimeloyl-[acyl-carrier protein] + L-Alanine <=> 8-Amino-7-oxononanoate + Acyl-carrier protein + CO2 (R10124, EC 2.3.1.47). Catalysed by 8-amino-7-oxononanoate synthase: SHK19_07085.
2. New starting compound: Pimeloyl-CoA <=> 8-Amino-7-oxononanoate. Pimeloyl-CoA + L-Alanine <=> 8-Amino-7-oxononanoate + CoA + CO2 (R03210, EC 2.3.1.47). Catalysed by 8-amino-7-oxononanoate synthase: SHK19_07085.
3. 8-Amino-7-oxononanoate <=> 7,8-Diaminononanoate. S-Adenosyl-L-methionine + 8-Amino-7-oxononanoate <=> S-Adenosyl-4-methylthio-2-oxobutanoate + 7,8-Diaminononanoate (R03231, EC 2.6.1.62). Catalysed by adenosylmethionine---8-amino-7-oxononanoate aminotransferase: SHK19_07090.
4. 7,8-Diaminononanoate <=> Dethiobiotin. ATP + 7,8-Diaminononanoate + CO2 <=> ADP + Orthophosphate + Dethiobiotin (R03182, EC 6.3.3.3). Catalysed by dethiobiotin synthetase: bioD (SHK19_07080).
5. Dethiobiotin <=> Biotin. Dethiobiotin + Sulfur donor + 2 S-Adenosyl-L-methionine + 2 e- + 2 H+ <=> Biotin + 2 L-Methionine + 2 5'-Deoxyadenosine (R01078, EC 2.8.1.6). Catalysed by biotin synthase: bioB (SHK19_07095).

Adenine ribonucleotide biosynthesis, IMP => ADP,ATP (module M00049, complete in this genome):
1. IMP <=> N6-(1,2-Dicarboxyethyl)-AMP. GTP + IMP + L-Aspartate <=> GDP + Orthophosphate + N6-(1,2-Dicarboxyethyl)-AMP (R01135, EC 6.3.4.4). Catalysed by adenylosuccinate synthase: SHK19_19210.
2. N6-(1,2-Dicarboxyethyl)-AMP <=> AMP. N6-(1,2-Dicarboxyethyl)-AMP <=> Fumarate + AMP (R01083, EC 4.3.2.2). Catalysed by adenylosuccinate lyase: purB (SHK19_19190).
3. AMP <=> ADP. ATP + AMP <=> 2 ADP (R00127, EC 2.7.4.3). Catalysed by adenylate kinase: SHK19_04285.
4. ADP <=> ATP. ATP + NDP <=> ADP + Nucleoside triphosphate (R00331, EC 2.7.4.6). Catalysed by nucleoside-diphosphate kinase: ndk.

Entner-Doudoroff pathway, glucose-6P => glyceraldehyde-3P + pyruvate (module M00008, complete in this genome):
1. beta-D-Glucose 6-phosphate <=> D-Glucono-1,5-lactone 6-phosphate. Reaction R02736 (zwf), as in step 1 of module M00004.
2. D-Glucono-1,5-lactone 6-phosphate <=> 6-Phospho-D-gluconate. Reaction R02035 (pgl), as in step 2 of module M00004.
3. 6-Phospho-D-gluconate <=> 2-Dehydro-3-deoxy-6-phospho-D-gluconate. 6-Phospho-D-gluconate <=> 2-Dehydro-3-deoxy-6-phospho-D-gluconate + H2O (R02036, EC 4.2.1.12). Catalysed by phosphogluconate dehydratase: edd (SHK19_20735).
4. 2-Dehydro-3-deoxy-6-phospho-D-gluconate <=> D-Glyceraldehyde 3-phosphate + Pyruvate (R05605, EC 4.1.2.14). Catalysed by 2-dehydro-3-deoxyphosphogluconate aldolase / (4S)-4-hydroxy-2-oxoglutarate aldolase: eda (SHK19_15385), eda (SHK19_20740).

Glycine cleavage system (module M00621, complete in this genome):
1. Glycine + Lipoylprotein <=> [Protein]-S8-aminomethyldihydrolipoyllysine + CO2 (R03425, EC 1.4.4.2). Catalysed by glycine cleavage system P protein (glycine dehydrogenase): gcvP (SHK19_11085).
2. [Protein]-S8-aminomethyldihydrolipoyllysine + Tetrahydrofolate <=> Dihydrolipoylprotein + 5,10-Methylenetetrahydrofolate + Ammonia (R04125, EC 2.1.2.10). Catalysed by glycine cleavage system T protein (aminomethyltransferase): SHK19_08545, gcvT (SHK19_09650).
3. Dihydrolipoylprotein <=> Lipoylprotein. Dihydrolipoylprotein + NAD+ <=> Lipoylprotein + NADH + H+ (R03815, EC 1.8.1.4). Catalysed by dihydrolipoyl dehydrogenase: lpdA.
4. From the substrate of step 2: Glycine + Tetrahydrofolate <=> Ammonia + 5,10-Methylenetetrahydrofolate. Glycine + Tetrahydrofolate + NAD+ <=> 5,10-Methylenetetrahydrofolate + Ammonia + CO2 + NADH + H+ (R01221, EC 1.4.1.27). Catalysed by glycine cleavage system P protein (glycine dehydrogenase): gcvP; dihydrolipoyl dehydrogenase: lpdA; glycine cleavage system T protein (aminomethyltransferase): SHK19_08545, gcvT; glycine cleavage system H protein: gcvH (SHK19_11060).

Leucine biosynthesis, 2-oxoisovalerate => 2-oxoisocaproate (module M00432, complete in this genome):
1. 3-Methyl-2-oxobutanoic acid + Acetyl-CoA <=> alpha-Isopropylmalate. alpha-Isopropylmalate + CoA <=> Acetyl-CoA + 3-Methyl-2-oxobutanoic acid + H2O (R01213, EC 2.3.3.13). Catalysed by 2-isopropylmalate synthase: cimA (SHK19_07055), leuA (SHK19_08345).
2. alpha-Isopropylmalate => (2R,3S)-3-Isopropylmalate. alpha-Isopropylmalate <=> 2-Isopropylmaleate + H2O (R03968, EC 4.2.1.33). Catalysed by 3-isopropylmalate/(R)-2-methylmalate dehydratase large subunit: leuC (SHK19_07385); 3-isopropylmalate/(R)-2-methylmalate dehydratase small subunit: leuD (SHK19_07390). Then: (2R,3S)-3-Isopropylmalate <=> 2-Isopropylmaleate + H2O (R04001, EC 4.2.1.33). Catalysed by 3-isopropylmalate/(R)-2-methylmalate dehydratase large subunit: leuC; 3-isopropylmalate/(R)-2-methylmalate dehydratase small subunit: leuD.
3. (2R,3S)-3-Isopropylmalate <=> 4-Methyl-2-oxopentanoate. (2R,3S)-3-Isopropylmalate + NAD+ <=> (2S)-2-Isopropyl-3-oxosuccinate + NADH + H+ (R04426, EC 1.1.1.85). Catalysed by 3-isopropylmalate dehydrogenase: SHK19_07025. Then: 4-Methyl-2-oxopentanoate + CO2 <=> (2S)-2-Isopropyl-3-oxosuccinate (R01652). Non-enzymatic.

Fatty acid biosynthesis, initiation (module M00082, complete in this genome):
1. Acetyl-CoA <=> Malonyl-CoA. ATP + Acetyl-CoA + HCO3- <=> ADP + Orthophosphate + Malonyl-CoA (R00742, EC 6.4.1.2). Catalysed by acetyl-CoA/propionyl-CoA/long-chain acyl-CoA carboxylase, biotin carboxylase, biotin carboxyl carrier protein: SHK19_16350; acetyl-CoA/propionyl-CoA carboxylase carboxyl transferase subunit: SHK19_08755.
2. Malonyl-CoA <=> Malonyl-[acyl-carrier protein]. Malonyl-CoA + Acyl-carrier protein <=> CoA + Malonyl-[acyl-carrier protein] (R01626, EC 2.3.1.39). Catalysed by [acyl-carrier-protein] S-malonyltransferase: SHK19_08775.
3. From the substrate of step 1: Acetyl-CoA <=> Acetyl-[acyl-carrier protein]. Reaction R01624.
4. Acetyl-[acyl-carrier protein] + Malonyl-[acyl-carrier protein] <=> Acetoacetyl-[acp]. Acetyl-[acyl-carrier protein] + Malonyl-[acyl-carrier protein] <=> Acetoacetyl-[acp] + CO2 + Acyl-carrier protein (R04355, EC 2.3.1.179). Catalysed by 3-oxoacyl-[acyl-carrier-protein] synthase II: SHK19_08760.
  Alternative to steps 3-4: Acetyl-CoA + Malonyl-[acyl-carrier protein] <=> Acetoacetyl-[acp]. Acetyl-CoA + Malonyl-[acyl-carrier protein] <=> Acetoacetyl-[acp] + CoA + CO2 (R10707, EC 2.3.1.180). Catalysed by 3-oxoacyl-[acyl-carrier-protein] synthase III: SHK19_08770.

dTDP-L-Rha biosynthesis, Glc-1P => dTDP-L-Rha (module M00793, complete in this genome):
1. D-Glucose 1-phosphate <=> dTDP-glucose. dTTP + D-Glucose 1-phosphate <=> Diphosphate + dTDP-glucose (R02328, EC 2.7.7.24). Catalysed by glucose-1-phosphate thymidylyltransferase: rfbA (SHK19_18625).
2. dTDP-glucose <=> dTDP-4-oxo-6-deoxy-D-glucose. dTDP-glucose <=> dTDP-4-oxo-6-deoxy-D-glucose + H2O (R06513, EC 4.2.1.46). Catalysed by dTDP-glucose 4,6-dehydratase: rfbB (SHK19_18325), rfbB (SHK19_18620).
3. dTDP-4-oxo-6-deoxy-D-glucose <=> dTDP-4-dehydro-beta-L-rhamnose (R06514, EC 5.1.3.13). Catalysed by dTDP-4-dehydrorhamnose 3,5-epimerase/reductase: SHK19_18615.
4. dTDP-4-dehydro-beta-L-rhamnose <=> dTDP-L-rhamnose. dTDP-L-rhamnose + NADP+ <=> dTDP-4-dehydro-beta-L-rhamnose + NADPH + H+ (R02777, EC 1.1.1.133). Catalysed by dTDP-4-dehydrorhamnose 3,5-epimerase/reductase: SHK19_18615.

Lipoic acid biosynthesis, plants and bacteria, octanoyl-ACP => dihydrolipoyl-E2/H (module M00881, complete in this genome):
1. Octanoyl-[acp] <=> [Lipoyl-carrier protein E2]-N6-octanoyl-L-lysine. Octanoyl-[acp] + Lipoyl-carrier protein E2 <=> [Lipoyl-carrier protein E2]-N6-octanoyl-L-lysine + Acyl-carrier protein (R12427, EC 2.3.1.181). Catalysed by lipoyl(octanoyl) transferase: lipB (SHK19_09615).
2. [Lipoyl-carrier protein E2]-N6-octanoyl-L-lysine <=> Enzyme N6-(dihydrolipoyl)lysine. [Lipoyl-carrier protein E2]-N6-octanoyl-L-lysine + [Fe-S] cluster scaffold protein carrying a [4Fe-4S]2+ cluster + 2 S-Adenosyl-L-methionine + 2 Reduced [2Fe-2S] ferredoxin + 8 H+ <=> Enzyme N6-(dihydrolipoyl)lysine + [Fe-S] cluster scaffold protein + 2 Hydrogen sulfide + 4 Fe2+ + 2 L-Methionine + 2 5'-Deoxyadenosine + 2 Oxidized [2Fe-2S] ferredoxin (R12423, EC 2.8.1.8). Catalysed by lipoyl synthase: lipA (SHK19_09595).
3. From the substrate of step 1: Octanoyl-[acp] <=> [Glycine cleavage system H]-N6-octanoyl-L-lysine. Octanoyl-[acp] + Glycine cleavage system H <=> [Glycine cleavage system H]-N6-octanoyl-L-lysine + Acyl-carrier protein (R12428, EC 2.3.1.181). Catalysed by lipoyl(octanoyl) transferase: lipB.
4. [Glycine cleavage system H]-N6-octanoyl-L-lysine <=> Dihydrolipoylprotein. [Glycine cleavage system H]-N6-octanoyl-L-lysine + [Fe-S] cluster scaffold protein carrying a [4Fe-4S]2+ cluster + 2 S-Adenosyl-L-methionine + 2 Reduced [2Fe-2S] ferredoxin + 8 H+ <=> Dihydrolipoylprotein + [Fe-S] cluster scaffold protein + 2 Hydrogen sulfide + 4 Fe2+ + 2 L-Methionine + 2 5'-Deoxyadenosine + 2 Oxidized [2Fe-2S] ferredoxin (R12424, EC 2.8.1.8). Catalysed by lipoyl synthase: lipA.

Proline metabolism (module M00972, complete in this genome):
1. L-Ornithine <=> L-Glutamate 5-semialdehyde. L-Ornithine + 2-Oxoglutarate <=> L-Glutamate 5-semialdehyde + L-Glutamate (R00667, EC 2.6.1.13). Catalysed by ornithine--oxo-acid transaminase: rocD (SHK19_03780).
2. L-Glutamate 5-semialdehyde <=> (S)-1-Pyrroline-5-carboxylate. L-Glutamate 5-semialdehyde <=> (S)-1-Pyrroline-5-carboxylate + H2O (R03314). Non-enzymatic.
3. (S)-1-Pyrroline-5-carboxylate <=> L-Proline. L-Proline + NAD+ <=> (S)-1-Pyrroline-5-carboxylate + NADH + H+ (R01248, EC 1.5.1.2). Catalysed by pyrroline-5-carboxylate reductase: proC (SHK19_01650). Alternatively: L-Proline + NADP+ <=> (S)-1-Pyrroline-5-carboxylate + NADPH + H+ (R01251, EC 1.5.1.2). Catalysed by pyrroline-5-carboxylate reductase: proC.
4. L-Proline <=> (S)-1-Pyrroline-5-carboxylate. L-Proline + Quinone <=> (S)-1-Pyrroline-5-carboxylate + Hydroquinone (R01253, EC 1.5.5.2). Catalysed by proline dehydrogenase: SHK19_01645.

Serine biosynthesis, glycerate-3P => serine (module M00020, complete in this genome):
1. 3-Phospho-D-glycerate <=> 3-Phosphonooxypyruvate. 3-Phospho-D-glycerate + NAD+ <=> 3-Phosphonooxypyruvate + NADH + H+ (R01513, EC 1.1.1.95). Catalysed by D-3-phosphoglycerate dehydrogenase / 2-oxoglutarate reductase: serA (SHK19_06945), serA (SHK19_10150).
2. 3-Phosphonooxypyruvate <=> O-Phospho-L-serine. O-Phospho-L-serine + 2-Oxoglutarate <=> 3-Phosphonooxypyruvate + L-Glutamate (R04173, EC 2.6.1.52). Catalysed by phosphoserine aminotransferase: serC (SHK19_02400).
3. O-Phospho-L-serine <=> L-Serine. O-Phospho-L-serine + H2O <=> L-Serine + Orthophosphate (R00582, EC 3.1.3.3). Catalysed by phosphoserine phosphatase: serB (SHK19_11740).

Proline biosynthesis, glutamate => proline (module M00015, complete in this genome):
1. L-Glutamate <=> L-Glutamyl 5-phosphate. ATP + L-Glutamate <=> ADP + L-Glutamyl 5-phosphate (R00239, EC 2.7.2.11). Catalysed by glutamate 5-kinase: proB (SHK19_06640).
2. L-Glutamyl 5-phosphate <=> L-Glutamate 5-semialdehyde. L-Glutamate 5-semialdehyde + Orthophosphate + NADP+ <=> L-Glutamyl 5-phosphate + NADPH + H+ (R03313, EC 1.2.1.41). Catalysed by glutamate-5-semialdehyde dehydrogenase: SHK19_07980.
3. L-Glutamate 5-semialdehyde <=> (S)-1-Pyrroline-5-carboxylate. L-Glutamate 5-semialdehyde <=> (S)-1-Pyrroline-5-carboxylate + H2O (R03314). Non-enzymatic.
4. (S)-1-Pyrroline-5-carboxylate <=> L-Proline. Reaction R01251 (proC), as in step 3 of module M00972.

Propanoyl-CoA metabolism, propanoyl-CoA => succinyl-CoA (module M00741, complete in this genome):
1. Propanoyl-CoA <=> (S)-Methylmalonyl-CoA. ATP + Propanoyl-CoA + HCO3- <=> ADP + Orthophosphate + (S)-Methylmalonyl-CoA (R01859, EC 6.4.1.3). Catalysed by acetyl-CoA/propionyl-CoA/long-chain acyl-CoA carboxylase, biotin carboxylase, biotin carboxyl carrier protein: SHK19_16350; acetyl-CoA/propionyl-CoA carboxylase carboxyl transferase subunit: SHK19_08755; propionyl-CoA/long-chain acyl-CoA carboxylase carboxyl transferase subunit: SHK19_16290.
2. (S)-Methylmalonyl-CoA <=> (R)-Methylmalonyl-CoA. (R)-Methylmalonyl-CoA <=> (S)-Methylmalonyl-CoA (R02765, EC 5.1.99.1). Catalysed by methylmalonyl-CoA/ethylmalonyl-CoA epimerase: mce (SHK19_14395).
3. (R)-Methylmalonyl-CoA <=> Succinyl-CoA (R00833, EC 5.4.99.2). Catalysed by methylmalonyl-CoA mutase: scpA (SHK19_16830), SHK19_16835.

Betaine biosynthesis, choline => betaine (module M00555, complete in this genome):
1. Choline <=> Betaine aldehyde. Choline + Acceptor <=> Betaine aldehyde + Reduced acceptor (R01025, EC 1.1.99.1). Catalysed by choline dehydrogenase: betA (SHK19_05055).
2. Betaine aldehyde <=> Betaine. Betaine aldehyde + NAD+ + H2O <=> Betaine + NADH + 2 H+ (R02565, EC 1.2.1.8). Catalysed by betaine-aldehyde dehydrogenase: SHK19_05060, SHK19_20500. Alternatively: Betaine aldehyde + NADP+ + H2O <=> Betaine + NADPH + 2 H+ (R02566, EC 1.2.1.8). Catalysed by betaine-aldehyde dehydrogenase: SHK19_05060, SHK19_20500.

Pyruvate oxidation, pyruvate => acetyl-CoA (module M00307, complete in this genome):
1. Pyruvate + Thiamin diphosphate => 2-(alpha-Hydroxyethyl)thiamine diphosphate. Pyruvate + Thiamin diphosphate <=> 2-(alpha-Hydroxyethyl)thiamine diphosphate + CO2 (R00014, EC 1.2.4.1, 2.2.1.6). Catalysed by pyruvate dehydrogenase E1 component: aceE (SHK19_08790); acetolactate synthase I/II/III large subunit: SHK19_02785, SHK19_06860; acetolactate synthase I/III small subunit: ilvN.
2. 2-(alpha-Hydroxyethyl)thiamine diphosphate + Enzyme N6-(lipoyl)lysine <=> [Dihydrolipoyllysine-residue acetyltransferase] S-acetyldihydrolipoyllysine + Thiamin diphosphate (R03270, EC 1.2.4.1). Catalysed by pyruvate dehydrogenase E1 component: aceE.
3. [Dihydrolipoyllysine-residue acetyltransferase] S-acetyldihydrolipoyllysine => Acetyl-CoA + Enzyme N6-(dihydrolipoyl)lysine. Acetyl-CoA + Enzyme N6-(dihydrolipoyl)lysine <=> CoA + [Dihydrolipoyllysine-residue acetyltransferase] S-acetyldihydrolipoyllysine (R02569, EC 2.3.1.12). Catalysed by pyruvate dehydrogenase E2 component (dihydrolipoyllysine-residue acetyltransferase): sucB (SHK19_09630).
  Alternative to steps 1-3: Pyruvate <=> Acetyl-CoA. Pyruvate + CoA + NAD+ <=> Acetyl-CoA + CO2 + NADH + H+ (R00209, EC 1.2.1.104). Catalysed by pyruvate dehydrogenase E1 component: aceE; dihydrolipoyl dehydrogenase: lpdA; pyruvate dehydrogenase E2 component (dihydrolipoyllysine-residue acetyltransferase): sucB. Alternatively: 2 Reduced ferredoxin + Acetyl-CoA + CO2 + 2 H+ <=> 2 Oxidized ferredoxin + Pyruvate + CoA (R01196, EC 1.2.7.11). Catalysed by 2-oxoglutarate/2-oxoacid ferredoxin oxidoreductase subunit alpha: SHK19_02000; 2-oxoglutarate/2-oxoacid ferredoxin oxidoreductase subunit beta: SHK19_01995.
4. Enzyme N6-(dihydrolipoyl)lysine <=> Enzyme N6-(lipoyl)lysine. Reaction R07618 (lpdA), as in step 3 of module M00011.

GDP-Man biosynthesis, Fru-6P => GDP-Man (module M01000, complete in this genome):
1. D-Fructose 6-phosphate <=> D-Mannose 6-phosphate. D-Mannose 6-phosphate <=> D-Fructose 6-phosphate (R00772, EC 5.3.1.8). Catalysed by mannose-6-phosphate isomerase: SHK19_18330.
2. D-Mannose 6-phosphate <=> D-Mannose 1-phosphate (R01818, EC 5.4.2.8). Catalysed by phosphomannomutase: SHK19_16015, SHK19_16650.
3. D-Mannose 1-phosphate <=> GDP-mannose. GTP + D-Mannose 1-phosphate <=> Diphosphate + GDP-mannose (R00885, EC 2.7.7.13). Catalysed by mannose-1-phosphate guanylyltransferase: SHK19_16060.

Glutathione biosynthesis, glutamate => glutathione (module M00118, complete in this genome):
1. L-Glutamate <=> gamma-L-Glutamyl-L-cysteine. ATP + L-Glutamate + L-Cysteine <=> ADP + Orthophosphate + gamma-L-Glutamyl-L-cysteine (R00894, EC 6.3.2.2). Catalysed by glutamate---cysteine ligase: SHK19_14850; glutamate---cysteine ligase / carboxylate-amine ligase: SHK19_00690, SHK19_03725.
2. gamma-L-Glutamyl-L-cysteine <=> Glutathione. ATP + gamma-L-Glutamyl-L-cysteine + Glycine <=> ADP + Orthophosphate + Glutathione (R00497, EC 6.3.2.3). Catalysed by glutathione synthase: SHK19_14855.

UDP-Galf biosynthesis, UDP-Glc => UDP-Galf (module M01004, complete in this genome):
1. UDP-glucose <=> UDP-alpha-D-galactose (R00291, EC 5.1.3.2). Catalysed by UDP-glucose 4-epimerase: SHK19_01685, SHK19_07600, galE (SHK19_18320).
2. UDP-alpha-D-galactose <=> UDP-alpha-D-galactofuranose (R00505, EC 5.4.99.9). Catalysed by UDP-galactopyranose mutase: glf (SHK19_16165).

De novo purine biosynthesis, PRPP + glutamine => IMP (module M00048, partly present):
1. 5-Phospho-alpha-D-ribose 1-diphosphate + L-Glutamine <=> 5-Phosphoribosylamine. Reaction R01072.
2. 5-Phosphoribosylamine <=> 5'-Phosphoribosylglycinamide. ATP + 5-Phosphoribosylamine + Glycine <=> ADP + Orthophosphate + 5'-Phosphoribosylglycinamide (R04144, EC 6.3.4.13). Catalysed by phosphoribosylamine---glycine ligase: purD (SHK19_19195).
3. 5'-Phosphoribosylglycinamide <=> 5'-Phosphoribosyl-N-formylglycinamide. 10-Formyltetrahydrofolate + 5'-Phosphoribosylglycinamide <=> Tetrahydrofolate + 5'-Phosphoribosyl-N-formylglycinamide (R04325, EC 2.1.2.2). Catalysed by phosphoribosylglycinamide formyltransferase 1: purN (SHK19_17080).
4. 5'-Phosphoribosyl-N-formylglycinamide <=> 2-(Formamido)-N1-(5'-phosphoribosyl)acetamidine. ATP + 5'-Phosphoribosyl-N-formylglycinamide + L-Glutamine + H2O <=> ADP + Orthophosphate + 2-(Formamido)-N1-(5'-phosphoribosyl)acetamidine + L-Glutamate (R04463, EC 6.3.5.3). Catalysed by phosphoribosylformylglycinamidine synthase subunit PurS: purS (SHK19_19145); phosphoribosylformylglycinamidine synthase subunit PurQ / glutaminase: purQ (SHK19_19140); phosphoribosylformylglycinamidine synthase subunit PurL: purL (SHK19_19105).
5. 2-(Formamido)-N1-(5'-phosphoribosyl)acetamidine <=> Aminoimidazole ribotide. ATP + 2-(Formamido)-N1-(5'-phosphoribosyl)acetamidine <=> ADP + Orthophosphate + Aminoimidazole ribotide (R04208, EC 6.3.3.1). Catalysed by phosphoribosylformylglycinamidine cyclo-ligase: purM (SHK19_19065).
